AGORA2 Helicobacter pylori UM054, a genome-scale metabolic model of Helicobacter pylori UM054: subsystems with one or two reactions
Reactions are grouped by the subsystem they have in other AGORA2 strains.

Ascorbate and aldarate metabolism
- 2-Dehydro-3-deoxy-L-pentonate => 2,5-Dioxopentanoate + H2O in the cytoplasm. 2-Dehydro-3-deoxy-L-arabinonate hydro-lyase (EC 4.2.1.43), encoded by H265_RS0100425 or WP_024114171.1.
- L-gulono-1,4-lactone + H2O <=> L-gulonate + H+ in the cytoplasm. L-Gulono-1,4-lactone lactonohydrolase, encoded by WP_024114749.1.

Benzoate degradation
- 2-Hydroxymuconate <=> 4-Oxalocrotonate in the cytoplasm. 4-oxalocrotonate tautomerase (EC 5.3.2.6), encoded by H265_RS0105540 or H265_RS0108200.
- 2-Carboxy-2,5-dihydro-5-oxofuran-2-acetate + H+ => 5-Oxo-4,5-dihydrofuran-2-acetate + CO2 in the cytoplasm. 4-carboxymuconolactone decarboxylase (EC 4.1.1.44), encoded by WP_024114121.1.

Butanoate metabolism
- 2-Oxoglutarate + H+ + NADH <=> 2-hydroxyglutarate + NAD+ in the cytoplasm. 2-hydroxyglutarate dehydrogenase (EC 1.1.99.2), encoded by WP_024114587.1 or H265_RS0108045.

Zeatin biosynthesis
- ATP + Dimethylallyl diphosphate + H+ <=> Isopentenyladenosine-5-triphosphate + Diphosphate in the cytoplasm. 2-Isopentenyl-diphosphate:ATP delta2-isopentenyltransferase, encoded by H265_RS0103005 or WP_024114511.1.
- ADP + Dimethylallyl diphosphate + H+ <=> Isopnetenyladenosine-5-diphosphate + Diphosphate in the cytoplasm. 2-Isopentenyl-diphosphate:ADP delta2-isopentenyltransferase, encoded by WP_024114511.1 or H265_RS0103005.

Carbon fixation pathways in prokaryotes
- 3-hydroxypropanoyl-CoA(4-) <=> H2O + acryloyl-CoA(4-) in the cytoplasm. 3-Hydroxypropionyl-CoA hydro-lyase, encoded by WP_024114623.1 or H265_RS0103905.

Aminobenzoate degradation
- 4-hydroxybenzoate + H+ <=> CO2 + Phenol in the cytoplasm. 4 hydroxybenzoate carboxy lyase phenol forming, encoded by WP_024115093.1.
- Benzamide + H2O => benzoate + Ammonium in the cytoplasm. Acylamide aminohydrolase (EC 3.5.1.4), encoded by H265_RS0104130.

Plant polysaccharide degradation
- Apigenin 7-O-beta-D-glucoside + UDP-apiose <=> Apigenin 7-O-[beta-D-apiosyl-(1->2)-beta-D-glucoside] + H+ + UDP in the cytoplasm. UDP-apiose:apigenin 7-O-beta-D-glucoside 2-O-beta-D-apiofuranosyltransferase, encoded by H265_RS0101580.

Steroid metabolism
- Acetyl-CoA + cortisol <=> CoA + Hydrocortisone acetate in the cytoplasm. Acetyl-CoA:cortisol O-acetyltransferase, encoded by WP_000886334.1.

Nucleotide salvage pathway
- Adenine + 5-Phospho-alpha-D-ribose 1-diphosphate => AMP + Diphosphate in the cytoplasm. Adenine Phosphoribosyltransferase (EC 2.4.2.7, 2.4.2.8), encoded by H265_RS0105965 or WP_021310364.1.
- Guanine + 5-Phospho-alpha-D-ribose 1-diphosphate => GMP + Diphosphate in the cytoplasm. Guanine Phosphoribosyltransferase (EC 2.4.2.22, 2.4.2.7, 2.4.2.8), encoded by H265_RS0104555.

Atrazine degradation
- Biuret + H2O <=> Allophanate + Ammonium in the cytoplasm. biuret amidohydrolase, encoded by H265_RS0104100 or WP_024114652.1.
- Biuret + H2O + H+ <=> CO2 + Ammonium + Urea in the cytoplasm. Biuret amidohydrolase, encoded by H265_RS0104100 or WP_024114652.1.

Transport, extracellular
- Benzamide [extracellular] <=> Benzamide [periplasm]. Benzamide diffusion extracellular to periplasm, no gene assigned.

C5-branched dibasic acid metabolism
- (3S)-Citryl-CoA <=> Acetyl-CoA + H+ + Oxaloacetate in the cytoplasm. (3S)-citryl-CoA oxaloacetate-lyase (acetyl-CoA-forming), encoded by H265_RS0104125 or WP_024114891.1.

Oxidative phosphorylation
- 2 Ferrocytochrome C + Hydrogen peroxide + 2 H+ => 2 Ferricytochrome c + 2 H2O in the cytoplasm. Cytochrome c peroxidase (EC 1.11.1.5), encoded by WP_024114555.1.
- H2O + Diphosphate => H+ + 2 phosphate in the cytoplasm. Inorganic Diphosphatase (EC 3.6.1.1), encoded by H265_RS0106545 or WP_024114976.1.

Squalene and cholesterol synthesis
- (R)-5-Diphosphomevalonate + ATP => ADP + CO2 + Isopentenyl diphosphate + phosphate in the cytoplasm. Diphosphomevalonate Decarboxylase, Cytosol, encoded by WP_024114963.1.
- Farnesyl diphosphate <=> alpha-Farnesene + Diphosphate in the cytoplasm. (2E,6E)-farnesyl-diphosphate diphosphate-lyase(alpha-farnesene-forming), encoded by WP_001094061.1 or H265_RS0102755.

tRNA Charging
- L-Glutamyl-tRNA(Glu) + H+ + NADPH => L-Glutamate 1-semialdehyde + NADP+ + tRNA (Glu) in the cytoplasm. glutamyl-tRNA reductase (EC 1.2.1.70), encoded by H265_RS0107190 or WP_024115064.1.
- ATP + L-glutamate + tRNA (Glu) => AMP + L-Glutamyl-tRNA(Glu) + Diphosphate in the cytoplasm. Glutamyl-tRNA synthetase (EC 6.1.1.17), encoded by H265_RS0103135.

Glyoxylate and dicarboxylate metabolism
- glycolate + O2 => glyoxylate + Hydrogen peroxide in the cytoplasm. Glycolate oxidase (EC 1.1.3.15), encoded by H265_RS0105125.
- O2 + (S)-2-Hydroxy acid <=> 2-Oxocarboxylate + Hydrogen peroxide in the cytoplasm. (S)-2-Hydroxy-acid:oxygen 2-oxidoreductase, encoded by H265_RS0105125.

Geraniol degradation
- H2O + NAD+ + trans-Citral <=> Geranic acid + 2 H+ + NADH in the cytoplasm. geranial:NAD+ oxidoreductase, encoded by WP_024115222.1 or H265_RS0108340.

Sphingolipid metabolism
- H2O + sphingomyelin betaine => choline phosphate(1-) + N-acylsphingosine + H+ in the cytoplasm. Sphingomyelin Phosphodiesterase (EC 3.1.4.12), encoded by H265_RS0106630 or WP_024114990.1.

Selenoamino acid metabolism
- H2O + selenomethionine <=> 2-Oxobutanoate + Methaneselenol + Ammonium in the cytoplasm. Cystathionine Gamma-Lyase (EC 4.4.1.1), encoded by 1287062.3.1274.peg.
- Selenohomocysteine + L-serine => H2O + Selenocystathionine in the cytoplasm. Selanocystathionine Beta-Synthase (EC 4.2.1.22), encoded by H265_RS0106615.

Histidine metabolism
- H2O + Indole-3-acetamide => indole-3-acetate + Ammonium in the cytoplasm. iad[c] amidohydrolase (EC 3.5.1.4), encoded by H265_RS0104130.
- 4-Imidazolone-5-propanoate + H2O => N-Formimidoyl-L-glutamate + H+ in the cytoplasm. Imidazolonepropionase (EC 3.5.2.7), encoded by WP_024114255.1 or H265_RS0101100.

Taurine and hypotaurine metabolism
- L-cysteate(1-) + H+ => CO2 + Taurine in the cytoplasm. 3-Sulfoalanine Carboxy-Lyase (EC 4.1.1.15, 4.1.1.29), encoded by WP_001158601.1 or H265_RS0103525.
- L-arginine + Taurine <=> Ornithine + Taurocyamine in the cytoplasm. L-arginine:taurine amidinotransferase, encoded by WP_024114750.1 or H265_RS0104840.

Histone phosphorylation
- Protein serine <=> [Protein]-D-serine in the cytoplasm. [Protein]-L-serine epimerase, encoded by WP_024114917.1 or H265_RS0106085.
- ATP + Protein histidine => ADP + H+ + Protein N-pros-phosphohistidine in the cytoplasm. ATP:protein-L-histidine N(pi)-phosphotransferase, encoded by H265_RS08660.

Limonene and pinene degradation
- cis-2-Methyl-5-isopropylhexa-2,5-dienal + H2O + NAD+ <=> cis-2-Methyl-5-isopropylhexa-2,5-dienoic acid + 2 H+ + NADH in the cytoplasm. cis-2-Methyl-5-isopropylhexa-2,5-dienal dehydrogenase, encoded by H265_RS0108340 or WP_024115222.1.
- H2O + NAD+ + trans-2-Methyl-5-isopropylhexa-2,5-dienal <=> 2 H+ + NADH + trans-2-Methyl-5-isopropylhexa-2,5-dienoic acid in the cytoplasm. trans-2-Methyl-5-isopropylhexa-2,5-dienal dehydrogenase, encoded by WP_024115222.1 or H265_RS0108340.

Naphthalene degradation
- 2-Methylnaphthalene + Fumarate => Naphthyl-2-methyl-succinic acid in the cytoplasm. Spore photoproduct lyase (EC 4.1.99.-), encoded by WP_024114644.1.

Cyanoamino acid metabolism
- (Z)-Phenylacetaldehyde oxime <=> Benzyl cyanide + H2O in the cytoplasm. (Z)-phenylacetaldehyde-oxime hydro-lyase, encoded by WP_024114538.1 or H265_RS0103235.

Starch and sucrose metabolism
- 2 Sucrose <=> 1F-beta-D-Fructosylsucrose + D-glucose in the cytoplasm. Sucrose:sucrose 1F-beta-D-fructosyltransferase, encoded by WP_024114708.1.
- H2O + UDPglucose => D-Glucose 1-phosphate + 2 H+ + UMP in the cytoplasm. UDPglucose Pyrophosphohydrolase (EC 3.6.1.45, 3.6.1.8, 3.6.1.9), encoded by WP_024114798.1.

Isoquinoline alkaloid biosynthesis
- S-Adenosyl-L-methionine + Phospholipid olefinic fatty acid <=> S-Adenosyl-L-homocysteine + H+ + Phospholipid methylene fatty acid in the cytoplasm. S-Adenosyl-L-methionine:unsaturated-phospholipid methyltransferase, encoded by H265_RS0104905.

Others
- H2O + Peptide-L-methionine + Oxidized thioredoxin <=> Peptide-L-methionine (R)-S-oxide + Reduced thioredoxin in the cytoplasm. Peptide-methionine thioredoxin-disulfide S-oxidoreductase, encoded by H265_RS0100030 or WP_024114114.1.

CoA catabolism
- N-[(R)-pantothenoyl]-L-cysteinate + ATP <=> N-((R)-4-Phosphopantothenoyl)-L-cysteine + ADP + H+ in the cytoplasm. ATP:Pantothenate 4-Phosphotransferase (EC 2.7.1.33), encoded by WP_024114458.1 or WP_024115192.1.

Bile acid synthesis
- NAD+ + 5beta-cholestane-3alpha,7alpha,26-triol <=> H+ + NADH + 3alpha,7alpha-dihydroxy-5beta-cholestan-26-al in the cytoplasm. Alcohol Dehydrogenase Bile Acid Biosynthesis, encoded by H265_RS0103925.